Tyrosine, Tryptophan, and Phenylalanine Metabolism in an organism or community that the file does not name
Subsystem of P1_F12 (Mvgnu/glyclact), a genome-scale metabolic model of an organism or community that the file does not name. It holds 21 reactions and 18 genes.
The model file names no subsystems; reactions are grouped by the subsystem or pathway that their identifiers have in BiGG, VMH, KEGG or MetaCyc, so a group may be only a fragment of its pathway.

1. 3-deoxy-D-arabino-heptulosonate 7-phosphate synthetase, EC 2.5.1.54
   D-Erythrose 4-phosphate + H2O + Phosphoenolpyruvate => 2-Dehydro-3-deoxy-D-arabino-heptonate 7-phosphate + Phosphate  (cytosol)
   Genes: BPNFEDHH_00637

2. 3-dehydroquinate synthase, EC 4.2.3.4
   2-Dehydro-3-deoxy-D-arabino-heptonate 7-phosphate => 3-Dehydroquinate + Phosphate  (cytosol)
   Genes: BPNFEDHH_00636

3. 3-dehydroquinate dehydratase, irreversible, EC 4.2.1.10
   3-Dehydroquinate => 3-Dehydroshikimate + H2O  (cytosol)
   Genes: BPNFEDHH_00630 or BPNFEDHH_01358

4. Shikimate dehydrogenase, EC 1.1.1.25, 1.1.1.282
   3-Dehydroshikimate + H+ + NADPH <=> NADP+ + Shikimate  (cytosol)
   Genes: BPNFEDHH_00638

5. Shikimate kinase, EC 2.7.1.71
   ATP + Shikimate => ADP + H+ + Shikimate 5-phosphate  (cytosol)
   Genes: BPNFEDHH_00632

6. 3-phosphoshikimate 1-carboxyvinyltransferase, EC 2.5.1.19
   Phosphoenolpyruvate + Shikimate 5-phosphate <=> 5-O-(1-Carboxyvinyl)-3-phosphoshikimate + Phosphate  (cytosol)
   Genes: BPNFEDHH_00634

7. Chorismate synthase, EC 4.2.3.5
   5-O-(1-Carboxyvinyl)-3-phosphoshikimate => Chorismate + Phosphate  (cytosol)
   Genes: BPNFEDHH_00635

8. Anthranilate synthase, EC 4.1.3.27
   Chorismate + L-Glutamine => Anthranilate + L-Glutamate + H+ + Pyruvate  (cytosol)
   Genes: BPNFEDHH_00640 and BPNFEDHH_00641

9. Anthranilate phosphoribosyltransferase, EC 2.4.2.18
   Anthranilate + 5-Phospho-alpha-D-ribose 1-diphosphate => Diphosphate + N-(5-Phospho-D-ribosyl)anthranilate  (cytosol)
   Genes: BPNFEDHH_00645

10. Phosphoribosylanthranilate isomerase (irreversible), EC 5.3.1.24
   N-(5-Phospho-D-ribosyl)anthranilate => 1-(2-Carboxyphenylamino)-1-deoxy-D-ribulose 5-phosphate  (cytosol)
   Genes: BPNFEDHH_00643 or BPNFEDHH_01156

11. Indole-3-glycerol-phosphate synthase, EC 4.1.1.48
   1-(2-Carboxyphenylamino)-1-deoxy-D-ribulose 5-phosphate + H+ => C'-(3-Indolyl)-glycerol 3-phosphate + CO2 + H2O  (cytosol)
   Genes: BPNFEDHH_00644

12. Tryptophan synthase (indoleglycerol phosphate), EC 4.2.1.20
   C'-(3-Indolyl)-glycerol 3-phosphate + L-Serine => Glyceraldehyde 3-phosphate + H2O + L-Tryptophan  (cytosol)
   Genes: BPNFEDHH_00642 or BPNFEDHH_00646 or (BPNFEDHH_00642 and BPNFEDHH_00646)

13. Tryptophan synthase (indoleglycerol phosphate), EC 4.1.2.8, 4.2.1.20
   C'-(3-Indolyl)-glycerol 3-phosphate => Glyceraldehyde 3-phosphate + Indole  (cytosol)
   Genes: BPNFEDHH_00642

14. Tryptophan synthase (indole), EC 4.2.1.122, 4.2.1.20
   Indole + L-Serine => H2O + L-Tryptophan  (cytosol)
   Genes: BPNFEDHH_00646

15. Phenylalanine transaminase, EC 2.6.1.1, 2.6.1.5, 2.6.1.57, 2.6.1.9
   2-Oxoglutarate + L-Phenylalanine <=> L-Glutamate + Phenylpyruvate  (cytosol)
   Genes: BPNFEDHH_01058

16. Tyrosine transaminase, EC 2.6.1.1, 2.6.1.5, 2.6.1.57, 2.6.1.9
   2-Oxoglutarate + L-Tyrosine <=> 3-(4-Hydroxyphenyl)pyruvate + L-Glutamate  (cytosol)
   Genes: BPNFEDHH_01058

17. Chorismate mutase, EC 5.4.99.5
   Chorismate => Prephenate  (cytosol)
   Genes: BPNFEDHH_00637

18. Prephenate dehydrogenase, EC 1.3.1.12
   NAD+ + Prephenate => 3-(4-Hydroxyphenyl)pyruvate + CO2 + NADH  (cytosol)
   Genes: BPNFEDHH_00633 or BPNFEDHH_00634

19. Prephenate dehydrogenase  NADP, EC 1.3.1.13
   NADP+ + Prephenate => 3-(4-Hydroxyphenyl)pyruvate + CO2 + NADPH  (cytosol)
   Genes: BPNFEDHH_00633

20. Quinate dehydrogenase, EC 1.1.1.24, 1.1.1.282
   NAD+ + Quinate => 3-Dehydroquinate + H+ + NADH  (cytosol)
   Genes: BPNFEDHH_00638

21. Quinate dehydrogenase (NADP)
   NADP+ + Quinate => 3-Dehydroquinate + H+ + NADPH  (cytosol)
   Genes: BPNFEDHH_00638

Genes: BPNFEDHH_00645, BPNFEDHH_00640, BPNFEDHH_00641, BPNFEDHH_00637, BPNFEDHH_00635, BPNFEDHH_00636, BPNFEDHH_00630, BPNFEDHH_01358, BPNFEDHH_00644, BPNFEDHH_01058, BPNFEDHH_00633, BPNFEDHH_00634, BPNFEDHH_00643, BPNFEDHH_01156, BPNFEDHH_00638, BPNFEDHH_00632, BPNFEDHH_00642, BPNFEDHH_00646